De Novo Triacylglycerol Biosynthesis TG(14:1(9Z)/22:6(4Z,7Z,10Z,13Z,16Z,19Z)/14:1(9Z)) (PW136898)

Organism: Mus musculus
Category: Metabolic
Propagated by homology from PW022035

Summary
A triglyceride (TG, triacylglycerol, TAG, or triacylglyceride) is an ester derived from glycerol and three fatty acids. Triglycerides are the main constituents of body fat in humans and other animals, as well as vegetable fat. They are also present in the blood to enable the bidirectional transference of adipose fat and blood glucose from the liver, and are a major component of human skin oils. (Wikipedia) De novo biosynthesis of triglycerides is also known as the phosphatidic acid pathway, and it is mainly associated with the liver and adipose tissue. All membrane-localized enzymes are coloured dark green in the image. First, dihydroxyacetone phosphate (or glycerone phosphate) from glycolysis is used by the cytosolic enzyme glycerol-3-phosphate dehydrogenase [NAD(+)] to synthesize sn-glycerol 3-phosphate. Second, the mitochondrial outer membrane enzyme glycerol-3-phosphate acyltransferase esterifies an acyl-group to the sn-1 position of sn-glycerol 3-phosphate to form 1-acyl-sn-glycerol 3-phosphate (lysophosphatidic acid or LPA). The next three steps are localized to the endoplasmic reticulum membrane. The enzyme 1-acyl-sn-glycerol-3-phosphate acyltransferase converts LPA into phosphatidic acid (1,2-diacyl-sn-glycerol 3-phosphate) by esterifying an acyl-group to the sn-2 position of the glycerol backbone. Next, magnesium-dependent phosphatidate phosphatase catalyzes the conversion of phosphatidic acid into diacylglycerol. Last, the enzyme diacylglycerol O-acyltransferase synthesizes triacylglycerol from diacylglycerol and a fatty acyl-CoA.

Proteins
Glycerol-3-phosphate dehydrogenase [NAD(+)], cytoplasmic (Gpd1, P13707); Glycerol-3-phosphate dehydrogenase [NAD(+)], cytoplasmic (Gpd1, Q5DTS5); Glycerol-3-phosphate acyltransferase; 1-acyl-sn-glycerol-3-phosphate acyltransferase

Genes in the diagram
Gpam, Agpat1, Lpin1, Dgat1

Metabolites
Coenzyme A; DG(14:1(9Z)/22:6(4Z,7Z,10Z,13Z,16Z,19Z)/0:0); Dihydroxyacetone phosphate; Docosahexaenoyl-CoA; Glycerol 3-phosphate; Hydrogen Ion; LysoPA(14:1(9Z)/0:0); Myristoleoyl-CoA; NAD; NADH; PA(14:1(9Z)/22:6(4Z,7Z,10Z,13Z,16Z,19Z)); Phosphate; TG(14:1(9Z)/22:6(4Z,7Z,10Z,13Z,16Z,19Z)/14:1(9Z)); Water

Reactions among these elements
1. Dihydroxyacetone phosphate + NADH => Glycerol 3-phosphate + NAD; enzyme: Glycerol-3-phosphate dehydrogenase [NAD(+)], cytoplasmic (Gpd1)
2. Myristoleoyl-CoA + Glycerol 3-phosphate => Coenzyme A + LysoPA(14:1(9Z)/0:0); enzyme: Glycerol-3-phosphate acyltransferase (Gpam)
3. LysoPA(14:1(9Z)/0:0) + Docosahexaenoyl-CoA => Coenzyme A + PA(14:1(9Z)/22:6(4Z,7Z,10Z,13Z,16Z,19Z)); enzyme: 1-Acyl-sn-glycerol-3-phosphate acyltransferase (Agpat2)
4. PA(14:1(9Z)/22:6(4Z,7Z,10Z,13Z,16Z,19Z)) + Water => DG(14:1(9Z)/22:6(4Z,7Z,10Z,13Z,16Z,19Z)/0:0) + Phosphate; enzyme: Phosphatidate phosphatase (Lpin1)
5. DG(14:1(9Z)/22:6(4Z,7Z,10Z,13Z,16Z,19Z)/0:0) + Myristoleoyl-CoA => TG(14:1(9Z)/22:6(4Z,7Z,10Z,13Z,16Z,19Z)/14:1(9Z)) + Coenzyme A; enzyme: Diacylglycerol O-acyltransferase